One subsystem of bin5.mdl (vicru93/Community-scale-metabolic-modelling-in-AD), a genome-scale metabolic model of an organism or community that the file does not name: 6 reactions and 8 genes.
The model file names no subsystems; reactions are grouped by the subsystem or pathway that their identifiers have in BiGG, VMH, KEGG or MetaCyc, so a group may be only a fragment of its pathway.

- ATP + Ala-Ala + UDP-N-acetylmuramoyl-L-alanyl-gamma-D-glutamyl-L-lysine => ADP + Phosphate + H+ + UDPMurAc(oyl-L-Ala-D-gamma-Glu-L-Lys-D-Ala-D-Ala) in the cytosol. UDP-N-acetylmuramoyl-L-alanyl-D-glutamyl-L-lysine:alanyl-D-alanine (EC 6.3.2.10), encoded by bin5_SPAdes_re-assembly_contigs.fa_assembly.RAST.CDS.690_mRNA and bin5_SPAdes_re-assembly_contigs.fa_assembly.RAST.CDS.690. Rhea 16086; KEGG R04573.
- Undecaprenylphosphate + UDPMurAc(oyl-L-Ala-D-gamma-Glu-L-Lys-D-Ala-D-Ala) <=> UMP + MurAc(oyl-L-Ala-D-gamma-Glu-L-Lys-D-Ala-D-Ala)-diphospho- undecaprenol in the cytosol. UDPMurAc(oyl-L-Ala-D-gamma-Glu-L-Lys-D-Ala-D-Ala):undecaprenyl-phosphate phospho-N-acetylmuramoyl-pentapeptide-transferase (EC 2.7.8.13), encoded by bin5_SPAdes_re-assembly_contigs.fa_assembly.RAST.CDS.691_mRNA and bin5_SPAdes_re-assembly_contigs.fa_assembly.RAST.CDS.691. KEGG R05629; MetaNetX MNXR132731, MNXR109724.
- Undecaprenylphosphate + UDP-N-acetylmuramoyl-L-alanyl-D-glutamyl-6-carboxy-L-lysyl-D-alanyl- D-alanine <=> UMP + Undecaprenyl-diphospho-N-acetylmuramoyl-L-alanyl-D-glutamyl-meso-2-6-diaminopimeloyl-D-alanyl-D-alanine in the cytosol. UDP-N-acetylmuramoyl-L-alanyl-gamma-D-glutamyl-meso-2,6-diaminopimeloyl-D-alanyl-D-alanine:undecaprenyl-phosphate phospho-N-acetylmuramoyl-pentapeptide-transferase (EC 2.7.8.13), encoded by bin5_SPAdes_re-assembly_contigs.fa_assembly.RAST.CDS.691_mRNA and bin5_SPAdes_re-assembly_contigs.fa_assembly.RAST.CDS.691. Rhea 28387, 28389; KEGG R05630; MetaNetX MNXR142080, MNXR139385.
- UDP-N-acetylglucosamine + Undecaprenyl-diphospho-N-acetylmuramoyl-L-alanyl-D-glutamyl-meso-2-6-diaminopimeloyl-D-alanyl-D-alanine <=> UDP + Undecaprenyl-diphospho-N-acetylmuramoyl--N-acetylglucosamine-L-ala-D-glu-meso-2-6-diaminopimeloyl-D-ala-D-ala in the cytosol. UDP-N-acetyl-D-glucosamine:undecaprenyl-diphospho-N-acetylmuramoyl-L-alanyl-gamma-D-glutamyl-meso-2,6-diaminopimeloyl-D-alanyl-D-alanine 4-beta-N-acetylglucosaminlytransferase (EC 2.4.1.227), encoded by bin5_SPAdes_re-assembly_contigs.fa_assembly.RAST.CDS.693 and bin5_SPAdes_re-assembly_contigs.fa_assembly.RAST.CDS.693_mRNA. Rhea 31230; KEGG R05032; MetaNetX MNXR105037, MNXR139325.
- UDP-N-acetylglucosamine + MurAc(oyl-L-Ala-D-gamma-Glu-L-Lys-D-Ala-D-Ala)-diphospho- undecaprenol <=> UDP + Undecaprenyl-diphospho-N-acetylmuramoyl-(N-acetylglucosamine)-L-alanyl-gamma-D-glutamyl-L-lysyl-D-alanyl-D-alanine in the cytosol. UDP-N-acetyl-D-glucosamine:N-acetyl-alpha-D-muramyl(oyl-L-Ala-gamma-D-Glu-L-Lys-D-Ala-D-Ala)-diphosphoundecaprenol 4-beta-N-acetylglucosaminlytransferase (EC 2.4.1.227), encoded by bin5_SPAdes_re-assembly_contigs.fa_assembly.RAST.CDS.693 and bin5_SPAdes_re-assembly_contigs.fa_assembly.RAST.CDS.693_mRNA. Rhea 23195; KEGG R05662; MetaNetX MNXR105036.
- H2O + Bactoprenyl diphosphate => Phosphate + 2 H+ + Undecaprenylphosphate in the cytosol. Undecaprenyl-diphosphate phosphohydrolase (EC 3.6.1.27), encoded by bin5_SPAdes_re-assembly_contigs.fa_assembly.RAST.CDS.1127_mRNA and bin5_SPAdes_re-assembly_contigs.fa_assembly.RAST.CDS.1127. Rhea 28095, 28097; KEGG R05627; MetaNetX MNXR109723, MNXR134586.

Subsystem: Peptidoglycan biosynthesis